iJNP4SB_ME_simplified (SBGlab/PET2PHA): Oxidative Phosphorylation
Organism: Pseudomonas putida KT2440
19 reactions and 67 genes.
The model file names no subsystems; reactions are grouped by the subsystem or pathway that their identifiers have in BiGG, VMH, KEGG or MetaCyc, so a group may be only a fragment of its pathway.

reaction | equation | compartment | EC | gene rule | PMID
ATP synthase four protons for one ATP periplasm | ADP [cytosol] + Phosphate [cytosol] + 4 H [periplasm] ⇌ ATP [cytosol] + H2O [cytosol] + 3 H [cytosol] | several | 3.6.3.14 | PP_5417 and PP_5418 and PP_5419 and PP_5412 and PP_5413 and PP_5414 and PP_5415 and PP_5416 and PP_5420 | -
cytochrome oxidase bd ubiquinol 8 2 protons periplasm | 2 H [cytosol] + 0.5 O2 [cytosol] + Ubiquinol_8 [cytosol] → H2O [cytosol] + 2 H [periplasm] + Ubiquinone_8 [cytosol] | several | - | PP_4650 and PP_4651 | -
cytochrome oxidase bo3 ubiquinol 8 4 protons periplasm | 4 H [cytosol] + 0.5 O2 [cytosol] + Ubiquinol_8 [cytosol] → H2O [cytosol] + 4 H [periplasm] + Ubiquinone_8 [cytosol] | several | - | PP_0812 and PP_0813 and PP_0814 and PP_0815 | -
glycerol 3 phosphate dehydrogenase ubiquinone 8 | Glycerol 3 phosphate + Ubiquinone_8 → Ubiquinol_8 + Dihydroxyacetone_phosphate | cytosol | - | PP_1073 | -
Glucose dehydrogenase ubiquinone 8 as acceptor periplasm | H2O [periplasm] + Ubiquinone_8 [cytosol] + D_Glucose [periplasm] → H [periplasm] + Ubiquinol_8 [cytosol] + D_Gluconate [periplasm] | several | - | PP_1444 | -
D lactate dehydrogenase | Ubiquinone_8 + D_Lactate → Pyruvate + Ubiquinol_8 | cytosol | - | PP_4737 | -
L Lactate dehydrogenase ubiquinone | Ubiquinone_8 + L_Lactate → Pyruvate + Ubiquinol_8 | cytosol | 1.1.2.3 | PP_4736 | -
NADH dehydrogenase ubiquinone 8 3 protons periplasm | 4 H [cytosol] + Nicotinamide adenine dinucleotide reduced [cytosol] + Ubiquinone_8 [cytosol] → 3 H [periplasm] + Nicotinamide adenine dinucleotide [cytosol] + Ubiquinol_8 [cytosol] | several | 1.6.5.3 | PP_4119 and PP_4120 and PP_4121 and PP_4122 and PP_4123 and PP_4124 and PP_4125 and PP_4126 and PP_4127 and PP_4128 and PP_4129 and PP_4130 and PP_4131 | -
NADH dehydrogenase ubiquinone 8 | H + Nicotinamide adenine dinucleotide reduced + Ubiquinone_8 → Nicotinamide adenine dinucleotide + Ubiquinol_8 | cytosol | - | PP_0626 or PP_3720 | -
NADPH Quinone Reductase Ubiquinone 8 | H + Nicotinamide adenine dinucleotide phosphate reduced + Ubiquinone_8 → Nicotinamide adenine dinucleotide phosphate + Ubiquinol_8 | cytosol | - | PP_3606 or PP_0072 or PP_3720 | -
NAD transhydrogenase | Nicotinamide adenine dinucleotide phosphate reduced + Nicotinamide adenine dinucleotide → Nicotinamide adenine dinucleotide phosphate + Nicotinamide adenine dinucleotide reduced | cytosol | 1.6.1.1, 1.6.1.2, 1.6.1.3 | (PP_0155 and PP_0156) or PP_2151 | -
nitrite Reductase NADH | 5 H + 3 Nicotinamide adenine dinucleotide reduced + Nitrite → 2 H2O + Ammonium + 3 Nicotinamide adenine dinucleotide | cytosol | 1.7.1.15, 1.7.1.4 | PP_1705 and PP_1706 | -
succinate dehyrdogenase | Flavin adenine dinucleotide reduced + Ubiquinone_8 ⇌ Flavin adenine dinucleotide oxidized + Ubiquinol_8 | cytosol | - | PP_4201 and PP_4202 and PP_4203 | -
succinate dehydrogenase irreversible | Succinate + Ubiquinone_8 → Fumarate + Ubiquinol_8 | cytosol | - | PP_4190 and PP_4191 and PP_4192 and PP_4193 | -
NAD P transhydrogenase periplasm | Nicotinamide adenine dinucleotide phosphate [cytosol] + 2 H [periplasm] + Nicotinamide adenine dinucleotide reduced [cytosol] → 2 H [cytosol] + Nicotinamide adenine dinucleotide phosphate reduced [cytosol] + Nicotinamide adenine dinucleotide [cytosol] | several | 1.6.1.1 | PP_0155 and PP_0156 | -
thioredoxin reductase NADPH | H + Nicotinamide adenine dinucleotide phosphate reduced + Oxidized_thioredoxin → Nicotinamide adenine dinucleotide phosphate + Reduced_thioredoxin | cytosol | 1.6.4.5, 1.8.1.9 | (PP_5215 and PP_0786 and PP_0786) or PP_0510 or (PP_0786 and PP_5069) | -
ubiquinol cytochrome c reductase | 2 H [cytosol] + 2 Ferricytochrome_c [cytosol] + Ubiquinol_8 [cytosol] → 2 H [periplasm] + 2 Ferrocytochrome_c [cytosol] + Ubiquinone_8 [cytosol] | several | - | PP_1317 and PP_1318 and PP_1319 | -
cytochrome c oxidase aa3 2 protons1 electron periplasm | 2 H [cytosol] + 0.5 O2 [cytosol] + 2 Ferrocytochrome_c [cytosol] → H2O [cytosol] + 2 H [periplasm] + 2 Ferricytochrome_c [cytosol] | several | - | PP_0103 and PP_0104 and PP_0105 and PP_0106 | -
cytochrome c oxidase bb3 05 protons1 electron periplasm | H [cytosol] + 0.5 O2 [cytosol] + 2 Ferrocytochrome_c [cytosol] → H2O [cytosol] + H [periplasm] + 2 Ferricytochrome_c [cytosol] | several | - | (PP_4250 and PP_4251 and PP_4252 and PP_4253) or (PP_4255 and PP_4256 and PP_4257 and PP_4258) | -